One subsystem of SRR22360824_bin.17 (ParkinsonLab/Chicken_microbiome), a genome-scale metabolic model of an organism or community that the file does not name: 7 reactions and 3 genes.

reaction | equation | compartment | EC | gene rule | PMID
alpha-D-Glucose 1-phosphate 1,6-phosphomutase | Glucose-1-phosphate <-> D-glucose-6-phosphate | cytosol | 5.4.2.2, 2.7.5.1 | k141_134918_137103_135577 | -
D-Ribose 1,5-phosphomutase | Ribose 1-phosphate <-> ribose-5-phosphate | cytosol | 5.4.2.2, 2.7.5.1 | k141_134918_137103_135577 | -
dTTP:alpha-D-glucose-1-phosphate thymidylyltransferase | Glucose-1-phosphate + TTP <-> PPi + dTDPglucose | cytosol | 2.7.7.24 | k141_144839_10172_11044 | -
dTDPglucose 4,6-hydro-lyase | dTDPglucose -> H2O + dTDP-4-oxo-6-deoxy-D-glucose | cytosol | 4.2.1.46 | k141_144839_11681_12631 | -
alpha-D-Hexose 1-phosphate 1,6-phosphomutase | alpha-D-Hexose 1-phosphate <-> alpha-D-Hexose 6-phosphate | cytosol | 5.4.2.2, 2.7.5.1 | k141_134918_137103_135577 | -
alpha-D-glucose 1,6-phosphomutase | Glucose-1-phosphate <-> beta-D-Glucose 6-phosphate | cytosol | 5.4.2.2, 2.7.5.1 | k141_134918_137103_135577 | -
D-Ribose 1,5-phosphomutase | Ribose 1-phosphate <-> alpha-D-Ribose 5-phosphate | cytosol | 5.4.2.2, 2.7.5.1 | k141_134918_137103_135577 | -

Subsystem: dTDP-L-rhamnose biosynthesis